azospira_genomic (mishakula-group/community_sampling): streptorubin B biosynthesis
Organism: an organism or community that the file does not name
51 reactions and 13 genes.
The model file names no subsystems; reactions are grouped by the subsystem or pathway that their identifiers have in BiGG, VMH, KEGG or MetaCyc, so a group may be only a fragment of its pathway.

reaction | equation | compartment | EC | gene rule | PMID
oryzae__3HAD40_1_oryzae_c: (3R)-3-Hydroxybutanoyl-[acyl-carrier-protein] hydro-lyase | (R)-3-Hydroxybutanoyl-[acylarrier protein]0 [oryzae_c] + 0.01 oryzae__3HAD40_1_oryzae_c upper bound [fraction_reaction] -> H2O0 [oryzae_c] + But-2-enoyl-[acylarrier protein]0 [oryzae_c] | several | 4.2.1.59, 4.2.1.58, 4.2.1.60, 4.2.1.61 | oryzae_NC_016616_1_2835412_2834942 | -
oryzae_rxn05322_oryzae_c0_oryzae_c: Butyryl-[acyl-carrier protein]:malonyl-CoA C-acyltransferase(decarboxylating, oxoacyl- and enoyl-reducing) | H+0 [oryzae_c] + NADH0 [oryzae_c] + But-2-enoyl-[acylarrier protein]0 [oryzae_c] + 0.01 oryzae_rxn05322_oryzae_c0_oryzae_c lower bound [fraction_reaction] -> NAD0 [oryzae_c] + Butyryl-ACP0 [oryzae_c] | several | 2.3.1.86 | oryzae_NC_016616_1_1687961_1689478 or oryzae_NC_016616_1_2188795_2187230 or oryzae_NC_016616_1_2339982_2339209 or oryzae_NC_016616_1_2983166_2981532 or oryzae_NC_016616_1_323658_322048 or oryzae_NC_016616_1_3243059_3243808 or oryzae_NC_016616_1_3448356_3446692 or oryzae_NC_016616_1_638917_637235 | -
oryzae_rxn05346_oryzae_c0_oryzae_c: butyryl-[acyl-carrier protein]:malonyl-[acyl-carrier-protein] C-acyltransferase (decarboxylating) | H+0 [oryzae_c] + Butyryl-ACP0 [oryzae_c] + Malonyl-acylarrierprotein-0 [oryzae_c] + 0.01 oryzae_rxn05346_oryzae_c0_oryzae_c upper bound [fraction_reaction] -> CO20 [oryzae_c] + 3-Oxohexanoyl-[acp]0 [oryzae_c] + ACP0 [oryzae_c] | several | 2.3.1.86 | oryzae_NC_016616_1_1687961_1689478 or oryzae_NC_016616_1_2188795_2187230 or oryzae_NC_016616_1_2605462_2606418 or oryzae_NC_016616_1_2608588_2609817 or oryzae_NC_016616_1_2983166_2981532 or oryzae_NC_016616_1_323658_322048 or oryzae_NC_016616_1_3448356_3446692 or oryzae_NC_016616_1_638917_637235 | -
oryzae_ACOATA_oryzae_c: acetyl-CoA:[acyl-carrier-protein] S-acetyltransferase | Acetyl-CoA0 [oryzae_c] + ACP0 [oryzae_c] + 0.01 oryzae_ACOATA_oryzae_c upper bound [fraction_reaction] <-> CoA0 [oryzae_c] + Acetyl-ACP0 [oryzae_c] + 0.01 oryzae_ACOATA_oryzae_c lower bound [fraction_reaction] | several | 2.3.1.86 | oryzae_NC_016616_1_1687961_1689478 or oryzae_NC_016616_1_2188795_2187230 or oryzae_NC_016616_1_2605462_2606418 or oryzae_NC_016616_1_2983166_2981532 or oryzae_NC_016616_1_323658_322048 or oryzae_NC_016616_1_3448356_3446692 or oryzae_NC_016616_1_638917_637235 | -
oryzae_KAS14_oryzae_c: Acyl-[acyl-carrier-protein]:malonyl-[acyl-carrier-protein] C-acyltransferase (decarboxylating) | H+0 [oryzae_c] + Malonyl-acylarrierprotein-0 [oryzae_c] + Acetyl-ACP0 [oryzae_c] + 0.01 oryzae_KAS14_oryzae_c upper bound [fraction_reaction] -> CO20 [oryzae_c] + Acetoacetyl-ACP0 [oryzae_c] + ACP0 [oryzae_c] | several | 2.3.1.86 | oryzae_NC_016616_1_1687961_1689478 or oryzae_NC_016616_1_2188795_2187230 or oryzae_NC_016616_1_2605462_2606418 or oryzae_NC_016616_1_2608588_2609817 or oryzae_NC_016616_1_2983166_2981532 or oryzae_NC_016616_1_323658_322048 or oryzae_NC_016616_1_3448356_3446692 or oryzae_NC_016616_1_638917_637235 | -
oryzae__3OAR40_1_oryzae_c: (3R)-3-Hydroxybutanoyl-[acyl-carrier protein]:NADP+ oxidoreductase | NADP0 [oryzae_c] + (R)-3-Hydroxybutanoyl-[acylarrier protein]0 [oryzae_c] + 0.01 oryzae__3OAR40_1_oryzae_c upper bound [fraction_reaction] <-> H+0 [oryzae_c] + NADPH0 [oryzae_c] + Acetoacetyl-ACP0 [oryzae_c] + 0.01 oryzae__3OAR40_1_oryzae_c lower bound [fraction_reaction] | several | 2.3.1.86 | oryzae_NC_016616_1_1687961_1689478 or oryzae_NC_016616_1_2188795_2187230 or oryzae_NC_016616_1_2607386_2608138 or oryzae_NC_016616_1_2690080_2690805 or oryzae_NC_016616_1_2983166_2981532 or oryzae_NC_016616_1_323658_322048 or oryzae_NC_016616_1_3448356_3446692 or oryzae_NC_016616_1_638917_637235 | -
oryzae_rxn05323_oryzae_c0_oryzae_c: Tetradecanoyl-[acyl-carrier protein]:malonyl-CoA C-acyltransferase(decarboxylating, oxoacyl- and enoyl-reducing) | H+0 [oryzae_c] + NADH0 [oryzae_c] + (2E)-Tetradecenoyl-[acp]0 [oryzae_c] + 0.01 oryzae_rxn05323_oryzae_c0_oryzae_c lower bound [fraction_reaction] -> NAD0 [oryzae_c] + Myristoyl-ACP0 [oryzae_c] | several | 2.3.1.86 | oryzae_NC_016616_1_1687961_1689478 or oryzae_NC_016616_1_2188795_2187230 or oryzae_NC_016616_1_2339982_2339209 or oryzae_NC_016616_1_2983166_2981532 or oryzae_NC_016616_1_323658_322048 or oryzae_NC_016616_1_3243059_3243808 or oryzae_NC_016616_1_3448356_3446692 or oryzae_NC_016616_1_638917_637235 | -
oryzae_rxn05344_oryzae_c0_oryzae_c: Tetradecanoyl-[acyl-carrier protein]:malonyl-[acyl-carrier-protein] C-acyltransferase (decarboxylating) | H+0 [oryzae_c] + Myristoyl-ACP0 [oryzae_c] + Malonyl-acylarrierprotein-0 [oryzae_c] + 0.01 oryzae_rxn05344_oryzae_c0_oryzae_c upper bound [fraction_reaction] -> CO20 [oryzae_c] + 3-oxohexadecanoyl-acp0 [oryzae_c] + ACP0 [oryzae_c] | several | 2.3.1.86 | oryzae_NC_016616_1_1687961_1689478 or oryzae_NC_016616_1_2188795_2187230 or oryzae_NC_016616_1_2605462_2606418 or oryzae_NC_016616_1_2608588_2609817 or oryzae_NC_016616_1_2983166_2981532 or oryzae_NC_016616_1_323658_322048 or oryzae_NC_016616_1_3448356_3446692 or oryzae_NC_016616_1_638917_637235 | -
oryzae__3OAR160_oryzae_c: (3R)-3-Hydroxypalmitoyl-[acyl-carrier-protein]:NADP+ oxidoreductase | NADP0 [oryzae_c] + R-3-hydroxypalmitoyl-acylarrierprotein-0 [oryzae_c] + 0.01 oryzae__3OAR160_oryzae_c upper bound [fraction_reaction] <-> H+0 [oryzae_c] + NADPH0 [oryzae_c] + 3-oxohexadecanoyl-acp0 [oryzae_c] + 0.01 oryzae__3OAR160_oryzae_c lower bound [fraction_reaction] | several | 2.3.1.86 | oryzae_NC_016616_1_1687961_1689478 or oryzae_NC_016616_1_2188795_2187230 or oryzae_NC_016616_1_2607386_2608138 or oryzae_NC_016616_1_2690080_2690805 or oryzae_NC_016616_1_2983166_2981532 or oryzae_NC_016616_1_323658_322048 or oryzae_NC_016616_1_3448356_3446692 or oryzae_NC_016616_1_638917_637235 | -
oryzae_rxn05324_oryzae_c0_oryzae_c: Dodecanoyl-[acyl-carrier protein]:malonyl-CoA C-acyltransferase(decarboxylating, oxoacyl- and enoyl-reducing) | H+0 [oryzae_c] + NADH0 [oryzae_c] + (2E)-Dodecenoyl-[acp]0 [oryzae_c] + 0.01 oryzae_rxn05324_oryzae_c0_oryzae_c lower bound [fraction_reaction] -> NAD0 [oryzae_c] + Dodecanoyl-ACP0 [oryzae_c] | several | 2.3.1.86 | oryzae_NC_016616_1_1687961_1689478 or oryzae_NC_016616_1_2188795_2187230 or oryzae_NC_016616_1_2339982_2339209 or oryzae_NC_016616_1_2983166_2981532 or oryzae_NC_016616_1_323658_322048 or oryzae_NC_016616_1_3243059_3243808 or oryzae_NC_016616_1_3448356_3446692 or oryzae_NC_016616_1_638917_637235 | -
oryzae_rxn05345_oryzae_c0_oryzae_c: dodecanoyl-[acyl-carrier-protein]:malonyl-[acyl-carrier-protein] C-acyltransferase (decarboxylating) | H+0 [oryzae_c] + Dodecanoyl-ACP0 [oryzae_c] + Malonyl-acylarrierprotein-0 [oryzae_c] + 0.01 oryzae_rxn05345_oryzae_c0_oryzae_c upper bound [fraction_reaction] -> CO20 [oryzae_c] + 3-oxotetradecanoyl-acp0 [oryzae_c] + ACP0 [oryzae_c] | several | 2.3.1.86 | oryzae_NC_016616_1_1687961_1689478 or oryzae_NC_016616_1_2188795_2187230 or oryzae_NC_016616_1_2605462_2606418 or oryzae_NC_016616_1_2608588_2609817 or oryzae_NC_016616_1_2983166_2981532 or oryzae_NC_016616_1_323658_322048 or oryzae_NC_016616_1_3448356_3446692 or oryzae_NC_016616_1_638917_637235 | -
oryzae__3OAR140_oryzae_c: (3R)-3-Hydroxytetradecanoyl-[acyl-carrier-protein]:NADP+ oxidoreductase | NADP0 [oryzae_c] + (R)-3-Hydroxytetradecanoyl-[acylarrier-protein]0 [oryzae_c] + 0.01 oryzae__3OAR140_oryzae_c upper bound [fraction_reaction] <-> H+0 [oryzae_c] + NADPH0 [oryzae_c] + 3-oxotetradecanoyl-acp0 [oryzae_c] + 0.01 oryzae__3OAR140_oryzae_c lower bound [fraction_reaction] | several | 2.3.1.86 | oryzae_NC_016616_1_1687961_1689478 or oryzae_NC_016616_1_2188795_2187230 or oryzae_NC_016616_1_2607386_2608138 or oryzae_NC_016616_1_2690080_2690805 or oryzae_NC_016616_1_2983166_2981532 or oryzae_NC_016616_1_323658_322048 or oryzae_NC_016616_1_3448356_3446692 or oryzae_NC_016616_1_638917_637235 | -
oryzae_rxn05325_oryzae_c0_oryzae_c: Octanoyl-[acyl-carrier protein]:malonyl-CoA C-acyltransferase(decarboxylating, oxoacyl- and enoyl-reducing) | H+0 [oryzae_c] + NADH0 [oryzae_c] + (2E)-Octenoyl-[acp]0 [oryzae_c] + 0.01 oryzae_rxn05325_oryzae_c0_oryzae_c lower bound [fraction_reaction] -> NAD0 [oryzae_c] + Octanoyl-ACP0 [oryzae_c] | several | 2.3.1.86 | oryzae_NC_016616_1_1687961_1689478 or oryzae_NC_016616_1_2188795_2187230 or oryzae_NC_016616_1_2339982_2339209 or oryzae_NC_016616_1_2983166_2981532 or oryzae_NC_016616_1_323658_322048 or oryzae_NC_016616_1_3243059_3243808 or oryzae_NC_016616_1_3448356_3446692 or oryzae_NC_016616_1_638917_637235 | -
oryzae_rxn05343_oryzae_c0_oryzae_c: Octanoyl-[acyl-carrier protein]:malonyl-[acyl-carrier-protein] C-acyltransferase (decarboxylating) | H+0 [oryzae_c] + Octanoyl-ACP0 [oryzae_c] + Malonyl-acylarrierprotein-0 [oryzae_c] + 0.01 oryzae_rxn05343_oryzae_c0_oryzae_c upper bound [fraction_reaction] -> CO20 [oryzae_c] + 3-oxodecanoyl-acp0 [oryzae_c] + ACP0 [oryzae_c] | several | 2.3.1.86 | oryzae_NC_016616_1_1687961_1689478 or oryzae_NC_016616_1_2188795_2187230 or oryzae_NC_016616_1_2605462_2606418 or oryzae_NC_016616_1_2608588_2609817 or oryzae_NC_016616_1_2983166_2981532 or oryzae_NC_016616_1_323658_322048 or oryzae_NC_016616_1_3448356_3446692 or oryzae_NC_016616_1_638917_637235 | -
oryzae__3OAR100_oryzae_c: (3R)-3-Hydroxydecanoyl-[acyl-carrier-protein]:NADP+ oxidoreductase | H+0 [oryzae_c] + NADPH0 [oryzae_c] + 3-oxodecanoyl-acp0 [oryzae_c] + 0.01 oryzae__3OAR100_oryzae_c lower bound [fraction_reaction] -> NADP0 [oryzae_c] + (R)-3-Hydroxydecanoyl-[acylarrier protein]0 [oryzae_c] | several | 2.3.1.86 | oryzae_NC_016616_1_1687961_1689478 or oryzae_NC_016616_1_2188795_2187230 or oryzae_NC_016616_1_2607386_2608138 or oryzae_NC_016616_1_2690080_2690805 or oryzae_NC_016616_1_2983166_2981532 or oryzae_NC_016616_1_323658_322048 or oryzae_NC_016616_1_3448356_3446692 or oryzae_NC_016616_1_638917_637235 | -
oryzae__3HAD100_oryzae_c: (3R)-3-Hydroxybutanoyl-[acyl-carrier-protein] hydro-lyase | (R)-3-Hydroxydecanoyl-[acylarrier protein]0 [oryzae_c] + 0.01 oryzae__3HAD100_oryzae_c upper bound [fraction_reaction] <-> H2O0 [oryzae_c] + (2E)-Decenoyl-[acp]0 [oryzae_c] + 0.01 oryzae__3HAD100_oryzae_c lower bound [fraction_reaction] | several | 2.3.1.86 | oryzae_NC_016616_1_1687961_1689478 or oryzae_NC_016616_1_2188795_2187230 or oryzae_NC_016616_1_2835412_2834942 or oryzae_NC_016616_1_2983166_2981532 or oryzae_NC_016616_1_323658_322048 or oryzae_NC_016616_1_3448356_3446692 or oryzae_NC_016616_1_638917_637235 | -
oryzae__3HAD60_oryzae_c: (3R)-3-Hydroxybutanoyl-[acyl-carrier-protein] hydro-lyase | D-3-Hydroxyhexanoyl-[acp]0 [oryzae_c] + 0.01 oryzae__3HAD60_oryzae_c upper bound [fraction_reaction] <-> H2O0 [oryzae_c] + (2E)-Hexenoyl-[acp]0 [oryzae_c] + 0.01 oryzae__3HAD60_oryzae_c lower bound [fraction_reaction] | several | 2.3.1.86 | oryzae_NC_016616_1_1687961_1689478 or oryzae_NC_016616_1_2188795_2187230 or oryzae_NC_016616_1_2835412_2834942 or oryzae_NC_016616_1_2983166_2981532 or oryzae_NC_016616_1_323658_322048 or oryzae_NC_016616_1_3448356_3446692 or oryzae_NC_016616_1_638917_637235 | -
oryzae__3HAD160_oryzae_c: (3R)-3-Hydroxypalmitoyl-[acyl-carrier-protein] hydro-lyase | R-3-hydroxypalmitoyl-acylarrierprotein-0 [oryzae_c] + 0.01 oryzae__3HAD160_oryzae_c upper bound [fraction_reaction] <-> H2O0 [oryzae_c] + (2E)-Hexadecenoyl-[acp]0 [oryzae_c] + 0.01 oryzae__3HAD160_oryzae_c lower bound [fraction_reaction] | several | 2.3.1.86 | oryzae_NC_016616_1_1687961_1689478 or oryzae_NC_016616_1_2188795_2187230 or oryzae_NC_016616_1_2835412_2834942 or oryzae_NC_016616_1_2983166_2981532 or oryzae_NC_016616_1_323658_322048 or oryzae_NC_016616_1_3448356_3446692 or oryzae_NC_016616_1_638917_637235 | -
oryzae__3HAD140_oryzae_c: (3R)-3-Hydroxypalmitoyl-[acyl-carrier-protein] hydro-lyase | (R)-3-Hydroxytetradecanoyl-[acylarrier-protein]0 [oryzae_c] + 0.01 oryzae__3HAD140_oryzae_c upper bound [fraction_reaction] <-> H2O0 [oryzae_c] + (2E)-Tetradecenoyl-[acp]0 [oryzae_c] + 0.01 oryzae__3HAD140_oryzae_c lower bound [fraction_reaction] | several | 2.3.1.86 | oryzae_NC_016616_1_1687961_1689478 or oryzae_NC_016616_1_2188795_2187230 or oryzae_NC_016616_1_2835412_2834942 or oryzae_NC_016616_1_2983166_2981532 or oryzae_NC_016616_1_323658_322048 or oryzae_NC_016616_1_3448356_3446692 or oryzae_NC_016616_1_638917_637235 | -
oryzae_rxn06698_oryzae_c0_oryzae_c: (3R)-3-Hydroxypalmitoyl-[acyl-carrier protein] hydro-lyase | R-3-hydroxypalmitoyl-acylarrierprotein-0 [oryzae_c] + 0.01 oryzae_rxn06698_oryzae_c0_oryzae_c upper bound [fraction_reaction] <-> H2O0 [oryzae_c] + 2-Hexadecenoyl-[acylarrier protein]0 [oryzae_c] + 0.01 oryzae_rxn06698_oryzae_c0_oryzae_c lower bound [fraction_reaction] | several | 4.2.1.59, 4.2.1.58, 4.2.1.60, 4.2.1.61 | oryzae_NC_016616_1_2835412_2834942 | -
oryzae_rxn07981_oryzae_c0_oryzae_c: 3-hydroxyacyl-[acyl-carrier-protein] dehydratase (n-C4:0) | (R)-3-Hydroxyacyl-[acylarrier protein]0 [oryzae_c] + 0.01 oryzae_rxn07981_oryzae_c0_oryzae_c upper bound [fraction_reaction] <-> H2O0 [oryzae_c] + But-2-enoyl-[acylarrier protein]0 [oryzae_c] + 0.01 oryzae_rxn07981_oryzae_c0_oryzae_c lower bound [fraction_reaction] | several | 4.2.1.59, 4.2.1.58, 4.2.1.60, 4.2.1.61 | oryzae_NC_016616_1_2835412_2834942 | -
oryzae_rxn08392_oryzae_c0_oryzae_c: trans hexadecenoyl-[acp] reductase | H+0 [oryzae_c] + NADH0 [oryzae_c] + (2E)-Hexadecenoyl-[acp]0 [oryzae_c] + 0.01 oryzae_rxn08392_oryzae_c0_oryzae_c upper bound [fraction_reaction] -> NAD0 [oryzae_c] + Palmitoyl-ACP0 [oryzae_c] | several | 1.3.1.9 | oryzae_NC_016616_1_2339982_2339209 or oryzae_NC_016616_1_3243059_3243808 | -
oryzae_rxn08001_oryzae_c0_oryzae_c: 3-oxoacyl-[acyl-carrier-protein] synthase (n-C18:0) | H+0 [oryzae_c] + Malonyl-acylarrierprotein-0 [oryzae_c] + Palmitoyl-ACP0 [oryzae_c] + 0.01 oryzae_rxn08001_oryzae_c0_oryzae_c upper bound [fraction_reaction] -> CO20 [oryzae_c] + ACP0 [oryzae_c] + 3-Oxooctadecanoyl-[acylarrier protein]0 [oryzae_c] | several | 2.3.1.179, 2.3.1.41 | oryzae_NC_016616_1_2608588_2609817 | -
oryzae_rxn07992_oryzae_c0_oryzae_c: 3-oxoacyl-[acyl-carrier-protein] reductase (n-C18:0) | H+0 [oryzae_c] + NADPH0 [oryzae_c] + 3-Oxooctadecanoyl-[acylarrier protein]0 [oryzae_c] + 0.01 oryzae_rxn07992_oryzae_c0_oryzae_c upper bound [fraction_reaction] <-> NADP0 [oryzae_c] + R-3-Hydroxyoctadecanoyl-acylarrierprotein-0 [oryzae_c] + 0.01 oryzae_rxn07992_oryzae_c0_oryzae_c lower bound [fraction_reaction] | several | 1.1.1.100 | oryzae_NC_016616_1_2607386_2608138 or oryzae_NC_016616_1_2690080_2690805 | -
oryzae__3OAR60_oryzae_c: (3R)-3-Hydroxyhexanoyl-[acyl-carrier-protein]:NADP+ oxidoreductase | NADP0 [oryzae_c] + D-3-Hydroxyhexanoyl-[acp]0 [oryzae_c] + 0.01 oryzae__3OAR60_oryzae_c upper bound [fraction_reaction] <-> H+0 [oryzae_c] + NADPH0 [oryzae_c] + 3-Oxohexanoyl-[acp]0 [oryzae_c] + 0.01 oryzae__3OAR60_oryzae_c lower bound [fraction_reaction] | several | 2.3.1.86 | oryzae_NC_016616_1_1687961_1689478 or oryzae_NC_016616_1_2188795_2187230 or oryzae_NC_016616_1_2607386_2608138 or oryzae_NC_016616_1_2690080_2690805 or oryzae_NC_016616_1_2983166_2981532 or oryzae_NC_016616_1_323658_322048 or oryzae_NC_016616_1_3448356_3446692 or oryzae_NC_016616_1_638917_637235 | -
oryzae_rxn05326_oryzae_c0_oryzae_c: Hexanoyl-[acyl-carrier protein]:malonyl-CoA C-acyltransferase(decarboxylating, oxoacyl- and enoyl-reducing) | H+0 [oryzae_c] + NADH0 [oryzae_c] + (2E)-Hexenoyl-[acp]0 [oryzae_c] + 0.01 oryzae_rxn05326_oryzae_c0_oryzae_c lower bound [fraction_reaction] -> NAD0 [oryzae_c] + Hexanoyl-ACP0 [oryzae_c] | several | 2.3.1.86 | oryzae_NC_016616_1_1687961_1689478 or oryzae_NC_016616_1_2188795_2187230 or oryzae_NC_016616_1_2339982_2339209 or oryzae_NC_016616_1_2983166_2981532 or oryzae_NC_016616_1_323658_322048 or oryzae_NC_016616_1_3243059_3243808 or oryzae_NC_016616_1_3448356_3446692 or oryzae_NC_016616_1_638917_637235 | -
oryzae_rxn05350_oryzae_c0_oryzae_c: hexanoyl-[acyl-carrier protein]:malonyl-[acyl-carrier-protein] C-acyltransferase (decarboxylating) | H+0 [oryzae_c] + Hexanoyl-ACP0 [oryzae_c] + Malonyl-acylarrierprotein-0 [oryzae_c] + 0.01 oryzae_rxn05350_oryzae_c0_oryzae_c upper bound [fraction_reaction] -> CO20 [oryzae_c] + 3-oxooctanoyl-acp0 [oryzae_c] + ACP0 [oryzae_c] | several | 2.3.1.86 | oryzae_NC_016616_1_1687961_1689478 or oryzae_NC_016616_1_2188795_2187230 or oryzae_NC_016616_1_2605462_2606418 or oryzae_NC_016616_1_2608588_2609817 or oryzae_NC_016616_1_2983166_2981532 or oryzae_NC_016616_1_323658_322048 or oryzae_NC_016616_1_3448356_3446692 or oryzae_NC_016616_1_638917_637235 | -
oryzae__3OAR80_oryzae_c: (3R)-3-Hydroxyoctanoyl-[acyl-carrier-protein]:NADP+ oxidoreductase | NADP0 [oryzae_c] + (R)-3-Hydroxyoctanoyl-[acylarrier protein]0 [oryzae_c] + 0.01 oryzae__3OAR80_oryzae_c upper bound [fraction_reaction] <-> H+0 [oryzae_c] + NADPH0 [oryzae_c] + 3-oxooctanoyl-acp0 [oryzae_c] + 0.01 oryzae__3OAR80_oryzae_c lower bound [fraction_reaction] | several | 2.3.1.86 | oryzae_NC_016616_1_1687961_1689478 or oryzae_NC_016616_1_2188795_2187230 or oryzae_NC_016616_1_2607386_2608138 or oryzae_NC_016616_1_2690080_2690805 or oryzae_NC_016616_1_2983166_2981532 or oryzae_NC_016616_1_323658_322048 or oryzae_NC_016616_1_3448356_3446692 or oryzae_NC_016616_1_638917_637235 | -
oryzae_rxn05327_oryzae_c0_oryzae_c: Decanoyl-[acyl-carrier protein]:malonyl-CoA C-acyltransferase(decarboxylating, oxoacyl- and enoyl-reducing) | H+0 [oryzae_c] + NADH0 [oryzae_c] + (2E)-Decenoyl-[acp]0 [oryzae_c] + 0.01 oryzae_rxn05327_oryzae_c0_oryzae_c lower bound [fraction_reaction] -> NAD0 [oryzae_c] + Decanoyl-ACP0 [oryzae_c] | several | 2.3.1.86 | oryzae_NC_016616_1_1687961_1689478 or oryzae_NC_016616_1_2188795_2187230 or oryzae_NC_016616_1_2339982_2339209 or oryzae_NC_016616_1_2983166_2981532 or oryzae_NC_016616_1_323658_322048 or oryzae_NC_016616_1_3243059_3243808 or oryzae_NC_016616_1_3448356_3446692 or oryzae_NC_016616_1_638917_637235 | -
oryzae_rxn05348_oryzae_c0_oryzae_c: Decanoyl-[acyl-carrier protein]:malonyl-[acyl-carrier-protein] C-acyltransferase (decarboxylating) | H+0 [oryzae_c] + Decanoyl-ACP0 [oryzae_c] + Malonyl-acylarrierprotein-0 [oryzae_c] + 0.01 oryzae_rxn05348_oryzae_c0_oryzae_c upper bound [fraction_reaction] -> CO20 [oryzae_c] + 3-oxododecanoyl-acp0 [oryzae_c] + ACP0 [oryzae_c] | several | 2.3.1.86 | oryzae_NC_016616_1_1687961_1689478 or oryzae_NC_016616_1_2188795_2187230 or oryzae_NC_016616_1_2605462_2606418 or oryzae_NC_016616_1_2608588_2609817 or oryzae_NC_016616_1_2983166_2981532 or oryzae_NC_016616_1_323658_322048 or oryzae_NC_016616_1_3448356_3446692 or oryzae_NC_016616_1_638917_637235 | -
oryzae__3OAR120_oryzae_c: (3R)-3-Hydroxydodecanoyl-[acyl-carrier-protein]:NADP+ oxidoreductase | NADP0 [oryzae_c] + D-3-Hydroxydodecanoyl-[acp]0 [oryzae_c] + 0.01 oryzae__3OAR120_oryzae_c upper bound [fraction_reaction] <-> H+0 [oryzae_c] + NADPH0 [oryzae_c] + 3-oxododecanoyl-acp0 [oryzae_c] + 0.01 oryzae__3OAR120_oryzae_c lower bound [fraction_reaction] | several | 2.3.1.86 | oryzae_NC_016616_1_1687961_1689478 or oryzae_NC_016616_1_2188795_2187230 or oryzae_NC_016616_1_2607386_2608138 or oryzae_NC_016616_1_2690080_2690805 or oryzae_NC_016616_1_2983166_2981532 or oryzae_NC_016616_1_323658_322048 or oryzae_NC_016616_1_3448356_3446692 or oryzae_NC_016616_1_638917_637235 | -
oryzae_rxn07579_oryzae_c0_oryzae_c: R07765 | H+0 [oryzae_c] + NADH0 [oryzae_c] + (2E)-Octadecenoyl-[acp]0 [oryzae_c] + 0.01 oryzae_rxn07579_oryzae_c0_oryzae_c upper bound [fraction_reaction] -> NAD0 [oryzae_c] + Stearoyl-[acylarrier protein]0 [oryzae_c] | several | 1.3.1.9 | oryzae_NC_016616_1_2339982_2339209 or oryzae_NC_016616_1_3243059_3243808 | -
oryzae_rxn08386_oryzae_c0_oryzae_c: enoyl-[acyl-carrier-protein] reductase (NADH) (n-C12:1) | H+0 [oryzae_c] + NADH0 [oryzae_c] + trans-3is-5-dodecenoyl-[acylarrier protein]0 [oryzae_c] + 0.01 oryzae_rxn08386_oryzae_c0_oryzae_c upper bound [fraction_reaction] <-> NAD0 [oryzae_c] + cis-dodec-5-enoyl-[acylarrier protein]0 [oryzae_c] + 0.01 oryzae_rxn08386_oryzae_c0_oryzae_c lower bound [fraction_reaction] | several | 1.3.1.9 | oryzae_NC_016616_1_2339982_2339209 or oryzae_NC_016616_1_3243059_3243808 | -
oryzae_rxn07998_oryzae_c0_oryzae_c: 3-oxoacyl-[acyl-carrier-protein] synthase (n-C14:1) | H+0 [oryzae_c] + Malonyl-acylarrierprotein-0 [oryzae_c] + cis-dodec-5-enoyl-[acylarrier protein]0 [oryzae_c] + 0.01 oryzae_rxn07998_oryzae_c0_oryzae_c upper bound [fraction_reaction] -> CO20 [oryzae_c] + ACP0 [oryzae_c] + 3-oxois-myristol-7-eoyl-[acylarrier protein]0 [oryzae_c] | several | 2.3.1.179, 2.3.1.41 | oryzae_NC_016616_1_2608588_2609817 | -
oryzae_rxn07989_oryzae_c0_oryzae_c: 3-oxoacyl-[acyl-carrier-protein] reductase (n-C14:1) | H+0 [oryzae_c] + NADPH0 [oryzae_c] + 3-oxois-myristol-7-eoyl-[acylarrier protein]0 [oryzae_c] + 0.01 oryzae_rxn07989_oryzae_c0_oryzae_c upper bound [fraction_reaction] <-> NADP0 [oryzae_c] + (R)-3-hydroxyis-myristol-7-eoyl-[acylarrier protein]0 [oryzae_c] + 0.01 oryzae_rxn07989_oryzae_c0_oryzae_c lower bound [fraction_reaction] | several | 1.1.1.100 | oryzae_NC_016616_1_2607386_2608138 or oryzae_NC_016616_1_2690080_2690805 | -
oryzae_rxn07977_oryzae_c0_oryzae_c: 3-hydroxyacyl-[acyl-carrier-protein] dehydratase (n-C14:1) | (R)-3-hydroxyis-myristol-7-eoyl-[acylarrier protein]0 [oryzae_c] + 0.01 oryzae_rxn07977_oryzae_c0_oryzae_c upper bound [fraction_reaction] -> H2O0 [oryzae_c] + trans-3is-7-myristoleoyl-[acylarrier protein]0 [oryzae_c] | several | 4.2.1.59, 4.2.1.58, 4.2.1.60, 4.2.1.61 | oryzae_NC_016616_1_2835412_2834942 | -
oryzae_rxn08390_oryzae_c0_oryzae_c: enoyl-[acyl-carrier-protein] reductase (NADH) (n-C14:1) | H+0 [oryzae_c] + NADH0 [oryzae_c] + trans-3is-7-myristoleoyl-[acylarrier protein]0 [oryzae_c] + 0.01 oryzae_rxn08390_oryzae_c0_oryzae_c upper bound [fraction_reaction] <-> NAD0 [oryzae_c] + Tetradecenoyl-ACP0 [oryzae_c] + 0.01 oryzae_rxn08390_oryzae_c0_oryzae_c lower bound [fraction_reaction] | several | 1.3.1.9 | oryzae_NC_016616_1_2339982_2339209 or oryzae_NC_016616_1_3243059_3243808 | -
oryzae_rxn08000_oryzae_c0_oryzae_c: 3-oxoacyl-[acyl-carrier-protein] synthase (n-C16:1) | H+0 [oryzae_c] + Malonyl-acylarrierprotein-0 [oryzae_c] + Tetradecenoyl-ACP0 [oryzae_c] + 0.01 oryzae_rxn08000_oryzae_c0_oryzae_c upper bound [fraction_reaction] -> CO20 [oryzae_c] + ACP0 [oryzae_c] + 3-oxois-palm-9-eoyl-[acylarrier protein]0 [oryzae_c] | several | 2.3.1.179, 2.3.1.41 | oryzae_NC_016616_1_2608588_2609817 | -
oryzae_rxn07991_oryzae_c0_oryzae_c: 3-oxoacyl-[acyl-carrier-protein] reductase (n-C16:1) | H+0 [oryzae_c] + NADPH0 [oryzae_c] + 3-oxois-palm-9-eoyl-[acylarrier protein]0 [oryzae_c] + 0.01 oryzae_rxn07991_oryzae_c0_oryzae_c upper bound [fraction_reaction] <-> NADP0 [oryzae_c] + (R)-3-hydroxyis-palm-9-eoyl-[acylarrier protein]0 [oryzae_c] + 0.01 oryzae_rxn07991_oryzae_c0_oryzae_c lower bound [fraction_reaction] | several | 1.1.1.100 | oryzae_NC_016616_1_2607386_2608138 or oryzae_NC_016616_1_2690080_2690805 | -
oryzae_rxn07978_oryzae_c0_oryzae_c: 3-hydroxyacyl-[acyl-carrier-protein] dehydratase (n-C16:1) | (R)-3-hydroxyis-palm-9-eoyl-[acylarrier protein]0 [oryzae_c] + 0.01 oryzae_rxn07978_oryzae_c0_oryzae_c upper bound [fraction_reaction] -> H2O0 [oryzae_c] + trans-3is-9-palmitoleoyl-[acylarrier protein]0 [oryzae_c] | several | 4.2.1.59, 4.2.1.58, 4.2.1.60, 4.2.1.61 | oryzae_NC_016616_1_2835412_2834942 | -
oryzae_rxn08394_oryzae_c0_oryzae_c: enoyl-[acyl-carrier-protein] reductase (NADH) (n-C16:1) | H+0 [oryzae_c] + NADH0 [oryzae_c] + trans-3is-9-palmitoleoyl-[acylarrier protein]0 [oryzae_c] + 0.01 oryzae_rxn08394_oryzae_c0_oryzae_c upper bound [fraction_reaction] <-> NAD0 [oryzae_c] + Hexadecenoyl-ACP0 [oryzae_c] + 0.01 oryzae_rxn08394_oryzae_c0_oryzae_c lower bound [fraction_reaction] | several | 1.3.1.9 | oryzae_NC_016616_1_2339982_2339209 or oryzae_NC_016616_1_3243059_3243808 | -
oryzae_rxn08002_oryzae_c0_oryzae_c: 3-oxoacyl-[acyl-carrier-protein] synthase (n-C18:1) | H+0 [oryzae_c] + Malonyl-acylarrierprotein-0 [oryzae_c] + Hexadecenoyl-ACP0 [oryzae_c] + 0.01 oryzae_rxn08002_oryzae_c0_oryzae_c upper bound [fraction_reaction] -> CO20 [oryzae_c] + ACP0 [oryzae_c] + 3-oxois-vacc-11-enoyl-[acylarrier protein]0 [oryzae_c] | several | 2.3.1.179, 2.3.1.41 | oryzae_NC_016616_1_2608588_2609817 | -
oryzae_rxn07993_oryzae_c0_oryzae_c: 3-oxoacyl-[acyl-carrier-protein] reductase (n-C18:1) | H+0 [oryzae_c] + NADPH0 [oryzae_c] + 3-oxois-vacc-11-enoyl-[acylarrier protein]0 [oryzae_c] + 0.01 oryzae_rxn07993_oryzae_c0_oryzae_c upper bound [fraction_reaction] <-> NADP0 [oryzae_c] + (R)-3-hydroxyis-vacc-11-enoyl-[acylarrier protein]0 [oryzae_c] + 0.01 oryzae_rxn07993_oryzae_c0_oryzae_c lower bound [fraction_reaction] | several | 1.1.1.100 | oryzae_NC_016616_1_2607386_2608138 or oryzae_NC_016616_1_2690080_2690805 | -
oryzae_rxn07980_oryzae_c0_oryzae_c: 3-hydroxyacyl-[acyl-carrier-protein] dehydratase (n-C18:1) | (R)-3-hydroxyis-vacc-11-enoyl-[acylarrier protein]0 [oryzae_c] + 0.01 oryzae_rxn07980_oryzae_c0_oryzae_c upper bound [fraction_reaction] -> H2O0 [oryzae_c] + trans-3is-11-vacceoyl-[acylarrier protein]0 [oryzae_c] | several | 4.2.1.59, 4.2.1.58, 4.2.1.60, 4.2.1.61 | oryzae_NC_016616_1_2835412_2834942 | -
oryzae_rxn08398_oryzae_c0_oryzae_c: enoyl-[acyl-carrier-protein] reductase (NADH) (n-C18:1) | H+0 [oryzae_c] + NADH0 [oryzae_c] + trans-3is-11-vacceoyl-[acylarrier protein]0 [oryzae_c] + 0.01 oryzae_rxn08398_oryzae_c0_oryzae_c upper bound [fraction_reaction] <-> NAD0 [oryzae_c] + Octadecenoyl-ACP0 [oryzae_c] + 0.01 oryzae_rxn08398_oryzae_c0_oryzae_c lower bound [fraction_reaction] | several | 1.3.1.9 | oryzae_NC_016616_1_2339982_2339209 or oryzae_NC_016616_1_3243059_3243808 | -
oryzae_rxn07987_oryzae_c0_oryzae_c: 3-oxoacyl-[acyl-carrier-protein] reductase (n-C12:1) | H+0 [oryzae_c] + NADPH0 [oryzae_c] + 3-oxois-dodec-5-enoyl-[acylarrier protein]0 [oryzae_c] + 0.01 oryzae_rxn07987_oryzae_c0_oryzae_c upper bound [fraction_reaction] <-> NADP0 [oryzae_c] + (R)-3-hydroxyis-dodec-5-enoyl-[acylarrier protein]0 [oryzae_c] + 0.01 oryzae_rxn07987_oryzae_c0_oryzae_c lower bound [fraction_reaction] | several | 1.1.1.100 | oryzae_NC_016616_1_2607386_2608138 or oryzae_NC_016616_1_2690080_2690805 | -
oryzae_rxn07976_oryzae_c0_oryzae_c: 3-hydroxyacyl-[acyl-carrier-protein] dehydratase (n-C12:1) | (R)-3-hydroxyis-dodec-5-enoyl-[acylarrier protein]0 [oryzae_c] + 0.01 oryzae_rxn07976_oryzae_c0_oryzae_c upper bound [fraction_reaction] -> H2O0 [oryzae_c] + trans-3is-5-dodecenoyl-[acylarrier protein]0 [oryzae_c] | several | 4.2.1.59, 4.2.1.58, 4.2.1.60, 4.2.1.61 | oryzae_NC_016616_1_2835412_2834942 | -
oryzae_rxn07997_oryzae_c0_oryzae_c: 3-oxoacyl-[acyl-carrier-protein] synthase (n-C12:1) | H+0 [oryzae_c] + Malonyl-acylarrierprotein-0 [oryzae_c] + cis-dec-3-enoyl-[acylarrier protein]0 [oryzae_c] + 0.01 oryzae_rxn07997_oryzae_c0_oryzae_c upper bound [fraction_reaction] -> CO20 [oryzae_c] + ACP0 [oryzae_c] + 3-oxois-dodec-5-enoyl-[acylarrier protein]0 [oryzae_c] | several | 2.3.1.179, 2.3.1.41 | oryzae_NC_016616_1_2608588_2609817 | -
oryzae_KAS15_oryzae_c: Beta-ketoacyl-ACP synthase | H+0 [oryzae_c] + Acetyl-CoA0 [oryzae_c] + Malonyl-acylarrierprotein-0 [oryzae_c] + 0.01 oryzae_KAS15_oryzae_c upper bound [fraction_reaction] -> CO20 [oryzae_c] + CoA0 [oryzae_c] + Acetoacetyl-ACP0 [oryzae_c] | several | 2.3.1.180 | oryzae_NC_016616_1_2605462_2606418 | -
oryzae_rxn27984_oryzae_c0_oryzae_c: MALONYL-ACPDECARBOX-RXN.d | H+0 [oryzae_c] + Malonyl-acylarrierprotein-0 [oryzae_c] + 0.01 oryzae_rxn27984_oryzae_c0_oryzae_c upper bound [fraction_reaction] -> CO20 [oryzae_c] + Acetyl-ACP0 [oryzae_c] | several | 2.3.1.179, 2.3.1.41 | oryzae_NC_016616_1_2608588_2609817 | -
oryzae__3HAD80_oryzae_c: (3R)-3-Hydroxybutanoyl-[acyl-carrier-protein] hydro-lyase | (R)-3-Hydroxyoctanoyl-[acylarrier protein]0 [oryzae_c] + 0.01 oryzae__3HAD80_oryzae_c upper bound [fraction_reaction] -> H2O0 [oryzae_c] + (2E)-Octenoyl-[acp]0 [oryzae_c] | several | 2.3.1.86 | oryzae_NC_016616_1_1687961_1689478 or oryzae_NC_016616_1_2188795_2187230 or oryzae_NC_016616_1_2835412_2834942 or oryzae_NC_016616_1_2983166_2981532 or oryzae_NC_016616_1_323658_322048 or oryzae_NC_016616_1_3448356_3446692 or oryzae_NC_016616_1_638917_637235 | -

Genes: oryzae_NC_016616_1_1687961_1689478, oryzae_NC_016616_1_2188795_2187230, oryzae_NC_016616_1_2339982_2339209, oryzae_NC_016616_1_2983166_2981532, oryzae_NC_016616_1_323658_322048, oryzae_NC_016616_1_3243059_3243808, oryzae_NC_016616_1_3448356_3446692, oryzae_NC_016616_1_638917_637235, oryzae_NC_016616_1_2835412_2834942, oryzae_NC_016616_1_2607386_2608138, oryzae_NC_016616_1_2690080_2690805, oryzae_NC_016616_1_2605462_2606418, oryzae_NC_016616_1_2608588_2609817